AGORA2 Escherichia coli 2850400: Transport, periplasmatic (part 6 of 6)
Organism: Escherichia coli 2850400
1159 reactions.

976. Glucuronate transport in via proton symport SCH 488128, periplasmatic (SCH_488128t2pp)
   H+ [periplasm] + SCH 488128 [periplasm] → H+ [cytosol] + SCH 488128 [cytosol]

977. SCH 57871 Glucuronide diffusion extracellular to periplasm (SCH_57871_GLCtex)
   SCH 57871 Glucuronide [extracellular space] ⇌ SCH 57871 Glucuronide [periplasm]

978. Glucuronate transport in via proton symport SCH 57871 Glucuronide, periplasmatic (SCH_57871_GLCt2pp)
   H+ [periplasm] + SCH 57871 Glucuronide [periplasm] → H+ [cytosol] + SCH 57871 Glucuronide [cytosol]

979. beta-glucuronidase reaction product export SCH 57871, periplasmatic (SCH_57871tepp)
   SCH 57871 [cytosol] → SCH 57871 [periplasm]

980. SCH 57871 diffusion extracellular to periplasm (SCH_57871tex)
   SCH 57871 [extracellular space] ⇌ SCH 57871 [periplasm]

981. selenite diffusion extracellular to periplasm (SELNItex)
   selenite [extracellular space] ⇌ selenite [periplasm]

982. selenate diffusion extracellular to periplasm (SELtex)
   selenate [extracellular space] ⇌ selenate [periplasm]

983. D-serine diffusion extracellular to periplasm (SER_Dtex)
   D-serine [extracellular space] ⇌ D-serine [periplasm]

984. d_Serine transport via proton symport, periplasmatic (DSERt2rpp)
   H+ [periplasm] + D-serine [periplasm] ⇌ H+ [cytosol] + D-serine [cytosol]

985. L-serine diffusion extracellular to periplasm (SER_Ltex)
   L-serine [extracellular space] ⇌ L-serine [periplasm]

986. Major Facilitator (Mfs) Tcdb:2.A.18.8.1, periplasmatic (r2471pp)
   H+ [periplasm] + L-serine [periplasm] → H+ [cytosol] + L-serine [cytosol]

987. Major Facilitator (Mfs) Tcdb:2.A.1.44.1, periplasmatic (r2526pp)
   L-serine [periplasm] ⇌ L-serine [cytosol]

988. Nw 1689 Acyl Glucuronide diffusion extracellular to periplasm (SFND_1689_GLCtex)
   Nw 1689 Acyl Glucuronide [extracellular space] ⇌ Nw 1689 Acyl Glucuronide [periplasm]

989. Glucuronate transport in via proton symport Nw 1689 Acyl Glucuronide, periplasmatic (SFND_1689_GLCt2pp)
   H+ [periplasm] + Nw 1689 Acyl Glucuronide [periplasm] → H+ [cytosol] + Nw 1689 Acyl Glucuronide [cytosol]

990. beta-glucuronidase reaction product export Nw 1689 (N-Dealkylated Safinamide), periplasmatic (SFND_1689tepp)
   Nw 1689 (N-Dealkylated Safinamide) [cytosol] → Nw 1689 (N-Dealkylated Safinamide) [periplasm]

991. Nw 1689 (N-Dealkylated Safinamide) diffusion extracellular to periplasm (SFND_1689tex)
   Nw 1689 (N-Dealkylated Safinamide) [extracellular space] ⇌ Nw 1689 (N-Dealkylated Safinamide) [periplasm]

992. Sulfathiazole Glucuronide diffusion extracellular to periplasm (SFTZ_GLCtex)
   Sulfathiazole Glucuronide [extracellular space] ⇌ Sulfathiazole Glucuronide [periplasm]

993. Glucuronate transport in via proton symport Sulfathiazole Glucuronide, periplasmatic (SFTZ_GLCt2pp)
   H+ [periplasm] + Sulfathiazole Glucuronide [periplasm] → H+ [cytosol] + Sulfathiazole Glucuronide [cytosol]

994. beta-glucuronidase reaction product export Sulfathiazole, periplasmatic (SFTZtepp)
   Sulfathiazole [cytosol] → Sulfathiazole [periplasm]

995. Sulfathiazole diffusion extracellular to periplasm (SFTZtex)
   Sulfathiazole [extracellular space] ⇌ Sulfathiazole [periplasm]

996. Siroheme diffusion extracellular to periplasm (SHEMEtex)
   Siroheme [extracellular space] ⇌ Siroheme [periplasm]

997. Siroheme transport via ABC system, periplasmatic (SHEMEabcpp)
   ATP [cytosol] + H2O [cytosol] + Siroheme [periplasm] → ADP [cytosol] + H+ [cytosol] + phosphate [cytosol] + Siroheme [cytosol]

998. simvastatin-acyl-glucuronide diffusion extracellular to periplasm (SIMVGLUCtex)
   simvastatin-acyl-glucuronide [extracellular space] ⇌ simvastatin-acyl-glucuronide [periplasm]

999. Glucuronate transport in via proton symport simvastatin-acyl-glucuronide, periplasmatic (SIMVGLUCt2pp)
   H+ [periplasm] + simvastatin-acyl-glucuronide [periplasm] → H+ [cytosol] + simvastatin-acyl-glucuronide [cytosol]

1000. 2-Sulfamoylacetylphenol Glucuronide diffusion extracellular to periplasm (SMAP_GLCtex)
   2-Sulfamoylacetylphenol Glucuronide [extracellular space] ⇌ 2-Sulfamoylacetylphenol Glucuronide [periplasm]

1001. Glucuronate transport in via proton symport 2-Sulfamoylacetylphenol Glucuronide, periplasmatic (SMAP_GLCt2pp)
   H+ [periplasm] + 2-Sulfamoylacetylphenol Glucuronide [periplasm] → H+ [cytosol] + 2-Sulfamoylacetylphenol Glucuronide [cytosol]

1002. beta-glucuronidase reaction product export 2-Sulfamoylacetylphenol, periplasmatic (SMAPtepp)
   2-Sulfamoylacetylphenol [cytosol] → 2-Sulfamoylacetylphenol [periplasm]

1003. 2-Sulfamoylacetylphenol diffusion extracellular to periplasm (SMAPtex)
   2-Sulfamoylacetylphenol [extracellular space] ⇌ 2-Sulfamoylacetylphenol [periplasm]

1004. beta-glucuronidase reaction product export simvastatin dihydroxy acid form, periplasmatic (SMVACIDtepp)
   simvastatin dihydroxy acid form [cytosol] → simvastatin dihydroxy acid form [periplasm]

1005. simvastatin dihydroxy acid form diffusion extracellular to periplasm (SMVACIDtex)
   simvastatin dihydroxy acid form [extracellular space] ⇌ simvastatin dihydroxy acid form [periplasm]

1006. SN38 glucuronide diffusion extracellular to periplasm (SN38Gtex)
   SN38 glucuronide [extracellular space] ⇌ SN38 glucuronide [periplasm]

1007. Glucuronate transport in via proton symport SN38 glucuronide, periplasmatic (SN38Gt2pp)
   H+ [periplasm] + SN38 glucuronide [periplasm] → H+ [cytosol] + SN38 glucuronide [cytosol]

1008. beta-glucuronidase reaction product export SN-38 (active metabolite of irinotecan), periplasmatic (SN38tepp)
   SN-38 [cytosol] → SN-38 [periplasm]

1009. SN-38 diffusion extracellular to periplasm (SN38tex)
   SN-38 [extracellular space] ⇌ SN-38 [periplasm]

1010. sulfate diffusion extracellular to periplasm (SO4tex)
   sulfate [extracellular space] ⇌ sulfate [periplasm]

1011. sulfate transport in via proton symport, periplasmatic (SO4t2pp)
   H+ [periplasm] + sulfate [periplasm] ⇌ H+ [cytosol] + sulfate [cytosol]

1012. sulfate transport via ABC system, periplasmatic (SULabcpp), EC 3.6.3.25
   ATP [cytosol] + H2O [cytosol] + sulfate [periplasm] → ADP [cytosol] + H+ [cytosol] + phosphate [cytosol] + sulfate [cytosol]

1013. Spermidine diffusion extracellular to periplasm (SPMDtex)
   Spermidine [extracellular space] ⇌ Spermidine [periplasm]

1014. spermidine transport via ABC system, periplasmatic (SPMDabcpp), EC 3.6.3.31
   ATP [cytosol] + H2O [cytosol] + Spermidine [periplasm] → ADP [cytosol] + H+ [cytosol] + phosphate [cytosol] + Spermidine [cytosol]

1015. Sulfinpyrazone Glucuronide diffusion extracellular to periplasm (SPZ_GLCtex)
   Sulfinpyrazone Glucuronide [extracellular space] ⇌ Sulfinpyrazone Glucuronide [periplasm]

1016. Glucuronate transport in via proton symport Sulfinpyrazone Glucuronide, periplasmatic (SPZ_GLCt2pp)
   H+ [periplasm] + Sulfinpyrazone Glucuronide [periplasm] → H+ [cytosol] + Sulfinpyrazone Glucuronide [cytosol]

1017. Sulfinpyrazone Sulfone Glucuronide diffusion extracellular to periplasm (SPZ_SFN_GLCtex)
   Sulfinpyrazone Sulfone Glucuronide [extracellular space] ⇌ Sulfinpyrazone Sulfone Glucuronide [periplasm]

1018. Glucuronate transport in via proton symport Sulfinpyrazone Sulfone Glucuronide, periplasmatic (SPZ_SFN_GLCt2pp)
   H+ [periplasm] + Sulfinpyrazone Sulfone Glucuronide [periplasm] → H+ [cytosol] + Sulfinpyrazone Sulfone Glucuronide [cytosol]

1019. beta-glucuronidase reaction product export Sulfinpyrazone Sulfone, periplasmatic (SPZ_SFNtepp)
   Sulfinpyrazone Sulfone [cytosol] → Sulfinpyrazone Sulfone [periplasm]

1020. Sulfinpyrazone Sulfone diffusion extracellular to periplasm (SPZ_SFNtex)
   Sulfinpyrazone Sulfone [extracellular space] ⇌ Sulfinpyrazone Sulfone [periplasm]

1021. beta-glucuronidase reaction product export Sulfinpyrazone, periplasmatic (SPZtepp)
   Sulfinpyrazone [cytosol] → Sulfinpyrazone [periplasm]

1022. Sulfinpyrazone diffusion extracellular to periplasm (SPZtex)
   Sulfinpyrazone [extracellular space] ⇌ Sulfinpyrazone [periplasm]

1023. Sitagliptin M3 (Ether Glucuronide Conjugate Of A Hydroxylated Derivative) diffusion extracellular to periplasm (STG_M3tex)
   Sitagliptin M3 (Ether Glucuronide Conjugate Of A Hydroxylated Derivative) [extracellular space] ⇌ Sitagliptin M3 (Ether Glucuronide Conjugate Of A Hydroxylated Derivative) [periplasm]

1024. Glucuronate transport in via proton symport Sitagliptin M3 (Ether Glucuronide Conjugate Of A Hydroxylated Derivative), periplasm... <Preview truncated at 128 characters> (STG_M3t2pp)
   H+ [periplasm] + Sitagliptin M3 (Ether Glucuronide Conjugate Of A Hydroxylated Derivative) [periplasm] → H+ [cytosol] + Sitagliptin M3 (Ether Glucuronide Conjugate Of A Hydroxylated Derivative) [cytosol]

1025. Sitagliptin M4 (N-Carbomyl Glucuronide Conjugate) diffusion extracellular to periplasm (STG_M4tex)
   Sitagliptin M4 (N-Carbomyl Glucuronide Conjugate) [extracellular space] ⇌ Sitagliptin M4 (N-Carbomyl Glucuronide Conjugate) [periplasm]

1026. Glucuronate transport in via proton symport Sitagliptin M4 (N-Carbomyl Glucuronide Conjugate), periplasmatic (STG_M4t2pp)
   H+ [periplasm] + Sitagliptin M4 (N-Carbomyl Glucuronide Conjugate) [periplasm] → H+ [cytosol] + Sitagliptin M4 (N-Carbomyl Glucuronide Conjugate) [cytosol]

1027. beta-glucuronidase reaction product export Sitagliptin, periplasmatic (STGtepp)
   Sitagliptin [cytosol] → Sitagliptin [periplasm]

1028. Sitagliptin diffusion extracellular to periplasm (STGtex)
   Sitagliptin [extracellular space] ⇌ Sitagliptin [periplasm]

1029. Stachyose diffusion extracellular to periplasm (STYStex)
   Stachyose [extracellular space] ⇌ Stachyose [periplasm]

1030. stachyose transport via ABC system (import), periplasmatic (STYSabcpp)
   ATP [cytosol] + H2O [cytosol] + Stachyose [periplasm] → ADP [cytosol] + H+ [cytosol] + phosphate [cytosol] + Stachyose [cytosol]

1031. Sucrose diffusion extracellular to periplasm (SUCRtex)
   Sucrose [extracellular space] ⇌ Sucrose [periplasm]

1032. sucrose transport via PEP:Pyr PTS, periplasmatic (SUCptspp)
   Phosphoenolpyruvate [cytosol] + Sucrose [periplasm] → Pyruvate [cytosol] + Sucrose 6-phosphate [cytosol]

1033. sulfoacetate diffusion extracellular to periplasm (SULFACtex)
   sulfoacetate [extracellular space] ⇌ sulfoacetate [periplasm]

1034. sulfoacetate transport via ABC system, periplasmatic (SULFACabcpp)
   ATP [cytosol] + H2O [cytosol] + sulfoacetate [periplasm] → ADP [cytosol] + H+ [cytosol] + phosphate [cytosol] + sulfoacetate [cytosol]

1035. S-4-Hydroxywarfarin Glucuronate diffusion extracellular to periplasm (S_4OH_WARF_GLCtex)
   S-4-Hydroxywarfarin Glucuronate [extracellular space] ⇌ S-4-Hydroxywarfarin Glucuronate [periplasm]

1036. Glucuronate transport in via proton symport S-4-Hydroxywarfarin Glucuronate, periplasmatic (S_4OH_WARF_GLCt2pp)
   S-4-Hydroxywarfarin Glucuronate [periplasm] + H+ [periplasm] → S-4-Hydroxywarfarin Glucuronate [cytosol] + H+ [cytosol]

1037. beta-glucuronidase reaction product export S-4-Hydroxywarfarin, periplasmatic (S_4OH_WARFtepp)
   S-4-Hydroxywarfarin [cytosol] → S-4-Hydroxywarfarin [periplasm]

1038. S-4-Hydroxywarfarin diffusion extracellular to periplasm (S_4OH_WARFtex)
   S-4-Hydroxywarfarin [extracellular space] ⇌ S-4-Hydroxywarfarin [periplasm]

1039. S-6-Hydroxywarfarin Glucuronate diffusion extracellular to periplasm (S_6OH_WARF_GLCtex)
   S-6-Hydroxywarfarin Glucuronate [extracellular space] ⇌ S-6-Hydroxywarfarin Glucuronate [periplasm]

1040. Glucuronate transport in via proton symport S-6-Hydroxywarfarin Glucuronate, periplasmatic (S_6OH_WARF_GLCt2pp)
   S-6-Hydroxywarfarin Glucuronate [periplasm] + H+ [periplasm] → S-6-Hydroxywarfarin Glucuronate [cytosol] + H+ [cytosol]

1041. beta-glucuronidase reaction product export S-6-Hydroxywarfarin, periplasmatic (S_6OH_WARFtepp)
   S-6-Hydroxywarfarin [cytosol] → S-6-Hydroxywarfarin [periplasm]

1042. S-6-Hydroxywarfarin diffusion extracellular to periplasm (S_6OH_WARFtex)
   S-6-Hydroxywarfarin [extracellular space] ⇌ S-6-Hydroxywarfarin [periplasm]

1043. D-Tagaturonate diffusion extracellular to periplasm (TAGURtex)
   D-Tagaturonate [extracellular space] ⇌ D-Tagaturonate [periplasm]

1044. D-Tagaturonate transport via ABC system, periplasmatic (TAGURabcpp)
   ATP [cytosol] + H2O [cytosol] + D-Tagaturonate [periplasm] → ADP [cytosol] + H+ [cytosol] + phosphate [cytosol] + D-Tagaturonate [cytosol]

1045. N-(2-Methyl-3-Chlorophenyl)-Anthranilic Acid diffusion extracellular to periplasm (TATtex)
   N-(2-Methyl-3-Chlorophenyl)-Anthranilic Acid [extracellular space] ⇌ N-(2-Methyl-3-Chlorophenyl)-Anthranilic Acid [periplasm]

1046. Glucuronate transport in via proton symport N-(2-Methyl-3-Chlorophenyl)-Anthranilic Acid, periplasmatic (TATt2pp)
   H+ [periplasm] + N-(2-Methyl-3-Chlorophenyl)-Anthranilic Acid [periplasm] → H+ [cytosol] + N-(2-Methyl-3-Chlorophenyl)-Anthranilic Acid [cytosol]

1047. Taurine diffusion extracellular to periplasm (TAURtex)
   Taurine [extracellular space] ⇌ Taurine [periplasm]

1048. taurine transport via ABC system, periplasmatic (TAURabcpp), EC 3.6.3.36
   ATP [cytosol] + H2O [cytosol] + Taurine [periplasm] → ADP [cytosol] + H+ [cytosol] + phosphate [cytosol] + Taurine [cytosol]

1049. Taurocholate diffusion extracellular to periplasm (TCHOLAtex)
   taurocholate [extracellular space] ⇌ taurocholate [periplasm]

1050. taurochenodeoxycholate diffusion extracellular to periplasm (TDCHOLAtex)
   taurochenodeoxycholate [extracellular space] ⇌ taurochenodeoxycholate [periplasm]

1051. Taurodeoxycholic acid diffusion extracellular to periplasm (TDECHOLAtex)
   Taurodeoxycholic acid [extracellular space] ⇌ Taurodeoxycholic acid [periplasm]

1052. Troglitazone Glucuronide diffusion extracellular to periplasm (TGZ_GLCtex)
   Troglitazone Glucuronide [extracellular space] ⇌ Troglitazone Glucuronide [periplasm]

1053. Glucuronate transport in via proton symport Troglitazone Glucuronide, periplasmatic (TGZ_GLCt2pp)
   H+ [periplasm] + Troglitazone Glucuronide [periplasm] → H+ [cytosol] + Troglitazone Glucuronide [cytosol]

1054. beta-glucuronidase reaction product export Troglitazone, periplasmatic (TGZtepp)
   Troglitazone [cytosol] → Troglitazone [periplasm]

1055. Troglitazone diffusion extracellular to periplasm (TGZtex)
   Troglitazone [extracellular space] ⇌ Troglitazone [periplasm]

1056. Tetrahydrofolate secretion, periplasmatic (THFtepp)
   5,6,7,8-Tetrahydrofolate [cytosol] → 5,6,7,8-Tetrahydrofolate [periplasm]

1057. 5,6,7,8-Tetrahydrofolate diffusion extracellular to periplasm (THFtex)
   5,6,7,8-Tetrahydrofolate [extracellular space] ⇌ 5,6,7,8-Tetrahydrofolate [periplasm]

1058. Thiamin diffusion extracellular to periplasm (THMtex)
   Thiamin [extracellular space] ⇌ Thiamin [periplasm]

1059. thiamine transport via ABC system, periplasmatic (THMabcpp)
   ATP [cytosol] + H2O [cytosol] + Thiamin [periplasm] → ADP [cytosol] + H+ [cytosol] + phosphate [cytosol] + Thiamin [cytosol]

1060. Thiamine export via diffusion, periplasmatic (THMtepp)
   Thiamin [cytosol] → Thiamin [periplasm]

1061. L-threonine diffusion extracellular to periplasm (THR_Ltex)
   L-threonine [extracellular space] ⇌ L-threonine [periplasm]

1062. L-threonine reversible transport via proton symport, periplasmatic (THRt2rpp)
   H+ [periplasm] + L-threonine [periplasm] ⇌ H+ [cytosol] + L-threonine [cytosol]

1063. beta-glucuronidase reaction product export thiomethyl-sulphoxide-conjugate-acetaminophen, periplasmatic (THSACMPtepp)
   thiomethyl-sulphoxide-conjugate-acetaminophen [cytosol] → thiomethyl-sulphoxide-conjugate-acetaminophen [periplasm]

1064. thiomethyl-sulphoxide-conjugate-acetaminophen diffusion extracellular to periplasm (THSACMPtex)
   thiomethyl-sulphoxide-conjugate-acetaminophen [extracellular space] ⇌ thiomethyl-sulphoxide-conjugate-acetaminophen [periplasm]

1065. Thymidine diffusion extracellular to periplasm (THYMDtex)
   Thymidine [extracellular space] ⇌ Thymidine [periplasm]

1066. Thymidine Transport in via Proton Symport Reversible, periplasmatic (THMDt2rpp)
   H+ [periplasm] + Thymidine [periplasm] ⇌ H+ [cytosol] + Thymidine [cytosol]

1067. Thymidine Transport in via Sodium Symport, periplasmatic (THMDt4pp)
   Sodium [periplasm] + Thymidine [periplasm] → Sodium [cytosol] + Thymidine [cytosol]

1068. beta-glucuronidase reaction product export Tolfenamic Acid 1A, periplasmatic (TLF_A_1Atepp)
   Tolfenamic Acid 1A [cytosol] → Tolfenamic Acid 1A [periplasm]

1069. Tolfenamic Acid 1A diffusion extracellular to periplasm (TLF_A_1Atex)
   Tolfenamic Acid 1A [extracellular space] ⇌ Tolfenamic Acid 1A [periplasm]

1070. beta-glucuronidase reaction product export Tolfenamic Acid 1B, periplasmatic (TLF_A_1Btepp)
   Tolfenamic Acid 1B [cytosol] → Tolfenamic Acid 1B [periplasm]

1071. Tolfenamic Acid 1B diffusion extracellular to periplasm (TLF_A_1Btex)
   Tolfenamic Acid 1B [extracellular space] ⇌ Tolfenamic Acid 1B [periplasm]

1072. beta-glucuronidase reaction product export Tolfenamic Acid 1X, periplasmatic (TLF_A_1Xtepp)
   Tolfenamic Acid 1X [cytosol] → Tolfenamic Acid 1X [periplasm]

1073. Tolfenamic Acid 1X diffusion extracellular to periplasm (TLF_A_1Xtex)
   Tolfenamic Acid 1X [extracellular space] ⇌ Tolfenamic Acid 1X [periplasm]

1074. beta-glucuronidase reaction product export Tolfenamic Acid 2A, periplasmatic (TLF_A_2Atepp)
   Tolfenamic Acid 2A [cytosol] → Tolfenamic Acid 2A [periplasm]

1075. Tolfenamic Acid 2A diffusion extracellular to periplasm (TLF_A_2Atex)
   Tolfenamic Acid 2A [extracellular space] ⇌ Tolfenamic Acid 2A [periplasm]

1076. beta-glucuronidase reaction product export Tolfenamic Acid 2, periplasmatic (TLF_A_2tepp)
   Tolfenamic Acid 2 [cytosol] → Tolfenamic Acid 2 [periplasm]

1077. Tolfenamic Acid 2 diffusion extracellular to periplasm (TLF_A_2tex)
   Tolfenamic Acid 2 [extracellular space] ⇌ Tolfenamic Acid 2 [periplasm]

1078. beta-glucuronidase reaction product export Tolfenamic Acid 3, periplasmatic (TLF_A_3tepp)
   Tolfenamic Acid 3 [cytosol] → Tolfenamic Acid 3 [periplasm]

1079. Tolfenamic Acid 3 diffusion extracellular to periplasm (TLF_A_3tex)
   Tolfenamic Acid 3 [extracellular space] ⇌ Tolfenamic Acid 3 [periplasm]

1080. beta-glucuronidase reaction product export Tolfenamic Acid 4, periplasmatic (TLF_A_4tepp)
   Tolfenamic Acid 4 [cytosol] → Tolfenamic Acid 4 [periplasm]

1081. Tolfenamic Acid 4 diffusion extracellular to periplasm (TLF_A_4tex)
   Tolfenamic Acid 4 [extracellular space] ⇌ Tolfenamic Acid 4 [periplasm]

1082. N-(2-Hydroxymethyl-3-Chlorophenyl)-Anthranilic Acid  diffusion extracellular to periplasm (TLF_A_M1tex)
   N-(2-Hydroxymethyl-3-Chlorophenyl)-Anthranilic Acid [extracellular space] ⇌ N-(2-Hydroxymethyl-3-Chlorophenyl)-Anthranilic Acid [periplasm]

1083. Glucuronate transport in via proton symport N-(2-Hydroxymethyl-3-Chlorophenyl)-Anthranilic Acid, periplasmatic (TLF_A_M1t2pp)
   H+ [periplasm] + N-(2-Hydroxymethyl-3-Chlorophenyl)-Anthranilic Acid [periplasm] → H+ [cytosol] + N-(2-Hydroxymethyl-3-Chlorophenyl)-Anthranilic Acid [cytosol]

1084. N-(2-Hydroxymethyl-3-Chloro-4-Hydroxyphenyl)-Anthranilic Acid  diffusion extracellular to periplasm (TLF_A_M2tex)
   N-(2-Hydroxymethyl-3-Chloro-4-Hydroxyphenyl)-Anthranilic Acid [extracellular space] ⇌ N-(2-Hydroxymethyl-3-Chloro-4-Hydroxyphenyl)-Anthranilic Acid [periplasm]

1085. Glucuronate transport in via proton symport N-(2-Hydroxymethyl-3-Chloro-4-Hydroxyphenyl)-Anthranilic Acid, periplasmatic (TLF_A_M2t2pp)
   H+ [periplasm] + N-(2-Hydroxymethyl-3-Chloro-4-Hydroxyphenyl)-Anthranilic Acid [periplasm] → H+ [cytosol] + N-(2-Hydroxymethyl-3-Chloro-4-Hydroxyphenyl)-Anthranilic Acid [cytosol]

1086. N-(2-Formyl-3-Chlorophenyl) Anthranilic Acid  diffusion extracellular to periplasm (TLF_A_M3tex)
   N-(2-Formyl-3-Chlorophenyl) Anthranilic Acid [extracellular space] ⇌ N-(2-Formyl-3-Chlorophenyl) Anthranilic Acid [periplasm]

1087. Glucuronate transport in via proton symport N-(2-Formyl-3-Chlorophenyl) Anthranilic Acid, periplasmatic (TLF_A_M3t2pp)
   H+ [periplasm] + N-(2-Formyl-3-Chlorophenyl) Anthranilic Acid [periplasm] → H+ [cytosol] + N-(2-Formyl-3-Chlorophenyl) Anthranilic Acid [cytosol]

1088. Tolfenamic Acid M4A diffusion extracellular to periplasm (TLF_A_M4Atex)
   Tolfenamic Acid M4A [extracellular space] ⇌ Tolfenamic Acid M4A [periplasm]

1089. Glucuronate transport in via proton symport Tolfenamic Acid M4A, periplasmatic (TLF_A_M4At2pp)
   H+ [periplasm] + Tolfenamic Acid M4A [periplasm] → H+ [cytosol] + Tolfenamic Acid M4A [cytosol]

1090. N-(2-Methyl-3- Chloro-4-Hydroxyphenyl)-Anthranilic Acid  diffusion extracellular to periplasm (TLF_A_M4tex)
   N-(2-Methyl-3- Chloro-4-Hydroxyphenyl)-Anthranilic Acid [extracellular space] ⇌ N-(2-Methyl-3- Chloro-4-Hydroxyphenyl)-Anthranilic Acid [periplasm]

1091. Glucuronate transport in via proton symport N-(2-Methyl-3- Chloro-4-Hydroxyphenyl)-Anthranilic Acid, periplasmatic (TLF_A_M4t2pp)
   H+ [periplasm] + N-(2-Methyl-3- Chloro-4-Hydroxyphenyl)-Anthranilic Acid [periplasm] → H+ [cytosol] + N-(2-Methyl-3- Chloro-4-Hydroxyphenyl)-Anthranilic Acid [cytosol]

1092. Tolfenamic Acid M5A diffusion extracellular to periplasm (TLF_A_M5Atex)
   Tolfenamic Acid M5A [extracellular space] ⇌ Tolfenamic Acid M5A [periplasm]

1093. Glucuronate transport in via proton symport Tolfenamic Acid M5A, periplasmatic (TLF_A_M5At2pp)
   H+ [periplasm] + Tolfenamic Acid M5A [periplasm] → H+ [cytosol] + Tolfenamic Acid M5A [cytosol]

1094. Tolfenamic Acid M5B diffusion extracellular to periplasm (TLF_A_M5Btex)
   Tolfenamic Acid M5B [extracellular space] ⇌ Tolfenamic Acid M5B [periplasm]

1095. Glucuronate transport in via proton symport Tolfenamic Acid M5B, periplasmatic (TLF_A_M5Bt2pp)
   H+ [periplasm] + Tolfenamic Acid M5B [periplasm] → H+ [cytosol] + Tolfenamic Acid M5B [cytosol]

1096. N-(2-Methyl-3-Chloro-5-Hydroxyphenyl)-Anthranilic Acid  diffusion extracellular to periplasm (TLF_A_M5tex)
   N-(2-Methyl-3-Chloro-5-Hydroxyphenyl)-Anthranilic Acid [extracellular space] ⇌ N-(2-Methyl-3-Chloro-5-Hydroxyphenyl)-Anthranilic Acid [periplasm]

1097. Glucuronate transport in via proton symport N-(2-Methyl-3-Chloro-5-Hydroxyphenyl)-Anthranilic Acid, periplasmatic (TLF_A_M5t2pp)
   H+ [periplasm] + N-(2-Methyl-3-Chloro-5-Hydroxyphenyl)-Anthranilic Acid [periplasm] → H+ [cytosol] + N-(2-Methyl-3-Chloro-5-Hydroxyphenyl)-Anthranilic Acid [cytosol]

1098. beta-glucuronidase reaction product export N-(2-Methyl-3-Chloro-5-Hydroxyphenyl)-Anthranilic Acid, periplasmatic (TLF_A_M5tepp)
   N-(2-Methyl-3-Chloro-5-Hydroxyphenyl)-Anthranilic Acid [cytosol] → N-(2-Methyl-3-Chloro-5-Hydroxyphenyl)-Anthranilic Acid [periplasm]

1099. N-(2-Carboxy-3-Chlorophenyl)-Anthranilic Acid  diffusion extracellular to periplasm (TLF_A_M6tex)
   N-(2-Carboxy-3-Chlorophenyl)-Anthranilic Acid [extracellular space] ⇌ N-(2-Carboxy-3-Chlorophenyl)-Anthranilic Acid [periplasm]

1100. Glucuronate transport in via proton symport N-(2-Carboxy-3-Chlorophenyl)-Anthranilic Acid, periplasmatic (TLF_A_M6t2pp)
   H+ [periplasm] + N-(2-Carboxy-3-Chlorophenyl)-Anthranilic Acid [periplasm] → H+ [cytosol] + N-(2-Carboxy-3-Chlorophenyl)-Anthranilic Acid [cytosol]

1101. N-(2-Methyl-3-Chloro-4-Metoxyphenyl)-Anthranilic Acid  diffusion extracellular to periplasm (TLF_A_M9tex)
   N-(2-Methyl-3-Chloro-4-Metoxyphenyl)-Anthranilic Acid [extracellular space] ⇌ N-(2-Methyl-3-Chloro-4-Metoxyphenyl)-Anthranilic Acid [periplasm]

1102. Glucuronate transport in via proton symport N-(2-Methyl-3-Chloro-4-Metoxyphenyl)-Anthranilic Acid, periplasmatic (TLF_A_M9t2pp)
   H+ [periplasm] + N-(2-Methyl-3-Chloro-4-Metoxyphenyl)-Anthranilic Acid [periplasm] → H+ [cytosol] + N-(2-Methyl-3-Chloro-4-Metoxyphenyl)-Anthranilic Acid [cytosol]

1103. beta-glucuronidase reaction product export Tolfenamic Acid, periplasmatic (TLF_Atepp)
   Tolfenamic Acid [cytosol] → Tolfenamic Acid [periplasm]

1104. Tolfenamic Acid diffusion extracellular to periplasm (TLF_Atex)
   Tolfenamic Acid [extracellular space] ⇌ Tolfenamic Acid [periplasm]

1105. Telmisartan Glucuronide diffusion extracellular to periplasm (TLMS_GLCtex)
   Telmisartan Glucuronide [extracellular space] ⇌ Telmisartan Glucuronide [periplasm]

1106. Glucuronate transport in via proton symport Telmisartan Glucuronide, periplasmatic (TLMS_GLCt2pp)
   H+ [periplasm] + Telmisartan Glucuronide [periplasm] → H+ [cytosol] + Telmisartan Glucuronide [cytosol]

1107. beta-glucuronidase reaction product export Telmisartan, periplasmatic (TLMStepp)
   Telmisartan [cytosol] → Telmisartan [periplasm]

1108. Telmisartan diffusion extracellular to periplasm (TLMStex)
   Telmisartan [extracellular space] ⇌ Telmisartan [periplasm]

1109. beta-glucuronidase reaction product export thiomethyl-conjugate-acetaminophen, periplasmatic (TMACMPtepp)
   thiomethyl-conjugate-acetaminophen [cytosol] → thiomethyl-conjugate-acetaminophen [periplasm]

1110. thiomethyl-conjugate-acetaminophen diffusion extracellular to periplasm (TMACMPtex)
   thiomethyl-conjugate-acetaminophen [extracellular space] ⇌ thiomethyl-conjugate-acetaminophen [periplasm]

1111. Trimethylamine N-oxide diffusion extracellular to periplasm (TMAOtex)
   Trimethylamine N-oxide [extracellular space] ⇌ Trimethylamine N-oxide [periplasm]

1112. trimethylamine diffusion extracellular to periplasm (TMAtex)
   trimethylamine [extracellular space] ⇌ trimethylamine [periplasm]

1113. Tolcapone N-Acetyl Amino Glucuronide diffusion extracellular to periplasm (TOLCP_AC_GLCtex)
   Tolcapone N-Acetyl Amino Glucuronide [extracellular space] ⇌ Tolcapone N-Acetyl Amino Glucuronide [periplasm]

1114. Glucuronate transport in via proton symport Tolcapone N-Acetyl Amino Glucuronide, periplasmatic (TOLCP_AC_GLCt2pp)
   H+ [periplasm] + Tolcapone N-Acetyl Amino Glucuronide [periplasm] → H+ [cytosol] + Tolcapone N-Acetyl Amino Glucuronide [cytosol]

1115. beta-glucuronidase reaction product export Tolcapone N-Acetyl Amino Metabolite, periplasmatic (TOLCP_ACtepp)
   Tolcapone N-Acetyl Amino Metabolite [cytosol] → Tolcapone N-Acetyl Amino Metabolite [periplasm]

1116. Tolcapone N-Acetyl Amino Metabolite diffusion extracellular to periplasm (TOLCP_ACtex)
   Tolcapone N-Acetyl Amino Metabolite [extracellular space] ⇌ Tolcapone N-Acetyl Amino Metabolite [periplasm]

1117. Tolcapone Amine Glucuronide diffusion extracellular to periplasm (TOLCP_AM_GLCtex)
   Tolcapone Amine Glucuronide [extracellular space] ⇌ Tolcapone Amine Glucuronide [periplasm]

1118. Glucuronate transport in via proton symport Tolcapone Amine Glucuronide, periplasmatic (TOLCP_AM_GLCt2pp)
   H+ [periplasm] + Tolcapone Amine Glucuronide [periplasm] → H+ [cytosol] + Tolcapone Amine Glucuronide [cytosol]

1119. beta-glucuronidase reaction product export Tolcapone Amine Derivative, periplasmatic (TOLCP_AMtepp)
   Tolcapone Amine Derivative [cytosol] → Tolcapone Amine Derivative [periplasm]

1120. Tolcapone Amine Derivative diffusion extracellular to periplasm (TOLCP_AMtex)
   Tolcapone Amine Derivative [extracellular space] ⇌ Tolcapone Amine Derivative [periplasm]

1121. Tolcapone 3-Beta-D-Glucuronide diffusion extracellular to periplasm (TOLCP_GLCtex)
   Tolcapone 3-Beta-D-Glucuronide [extracellular space] ⇌ Tolcapone 3-Beta-D-Glucuronide [periplasm]

1122. Glucuronate transport in via proton symport Tolcapone 3-Beta-D-Glucuronide, periplasmatic (TOLCP_GLCt2pp)
   H+ [periplasm] + Tolcapone 3-Beta-D-Glucuronide [periplasm] → H+ [cytosol] + Tolcapone 3-Beta-D-Glucuronide [cytosol]

1123. beta-glucuronidase reaction product export Tolcapone?Ñ?è, periplasmatic (TOLCPtepp)
   Tolcapone [cytosol] → Tolcapone [periplasm]

1124. Tolcapone?Ñ?è diffusion extracellular to periplasm (TOLCPtex)
   Tolcapone [extracellular space] ⇌ Tolcapone [periplasm]

1125. beta-glucuronidase reaction product export Tempol Hydroxylamine, periplasmatic (TPNOHtepp)
   Tempol Hydroxylamine [cytosol] → Tempol Hydroxylamine [periplasm]

1126. Tempol Hydroxylamine diffusion extracellular to periplasm (TPNOHtex)
   Tempol Hydroxylamine [extracellular space] ⇌ Tempol Hydroxylamine [periplasm]

1127. Tempol 1-O-Glucuronide And 4-O-Glucoside diffusion extracellular to periplasm (TPNO_1GLC_4Gtex)
   Tempol 1-O-Glucuronide And 4-O-Glucoside [extracellular space] ⇌ Tempol 1-O-Glucuronide And 4-O-Glucoside [periplasm]

1128. Glucuronate transport in via proton symport Tempol 1-O-Glucuronide And 4-O-Glucoside, periplasmatic (TPNO_1GLC_4Gt2pp)
   H+ [periplasm] + Tempol 1-O-Glucuronide And 4-O-Glucoside [periplasm] → H+ [cytosol] + Tempol 1-O-Glucuronide And 4-O-Glucoside [cytosol]

1129. Tempol 4-O-Glucuronide diffusion extracellular to periplasm (TPNO_4GLCtex)
   Tempol 4-O-Glucuronide [extracellular space] ⇌ Tempol 4-O-Glucuronide [periplasm]

1130. Glucuronate transport in via proton symport Tempol 4-O-Glucuronide, periplasmatic (TPNO_4GLCt2pp)
   H+ [periplasm] + Tempol 4-O-Glucuronide [periplasm] → H+ [cytosol] + Tempol 4-O-Glucuronide [cytosol]

1131. beta-glucuronidase reaction product export Tempol 4-O-Glucoside, periplasmatic (TPNO_4Gtepp)
   Tempol 4-O-Glucoside [cytosol] → Tempol 4-O-Glucoside [periplasm]

1132. Tempol 4-O-Glucoside diffusion extracellular to periplasm (TPNO_4Gtex)
   Tempol 4-O-Glucoside [extracellular space] ⇌ Tempol 4-O-Glucoside [periplasm]

1133. Trehalose diffusion extracellular to periplasm (TREtex)
   Trehalose [extracellular space] ⇌ Trehalose [periplasm]

1134. trehalose transport via PEP:Pyr PTS, periplasmatic (TREptspp), EC 2.7.1.69
   Phosphoenolpyruvate [cytosol] + Trehalose [periplasm] → Pyruvate [cytosol] + alpha,alpha-Trehalose 6-phosphate [cytosol]

1135. L-tryptophan diffusion extracellular to periplasm (TRP_Ltex)
   L-tryptophan [extracellular space] ⇌ L-tryptophan [periplasm]

1136. L-tryptophan reversible transport via proton symport, periplasmatic (TRPt2rpp)
   H+ [periplasm] + L-tryptophan [periplasm] ⇌ H+ [cytosol] + L-tryptophan [cytosol]

1137. thiomethyl-sulphoxide-acetaminophen-glucuronide diffusion extracellular to periplasm (TSACMGLUCtex)
   thiomethyl-sulphoxide-acetaminophen-glucuronide [extracellular space] ⇌ thiomethyl-sulphoxide-acetaminophen-glucuronide [periplasm]

1138. Glucuronate transport in via proton symport thiomethyl-sulphoxide-acetaminophen-glucuronide, periplasmatic (TSACMGLUCt2pp)
   H+ [periplasm] + thiomethyl-sulphoxide-acetaminophen-glucuronide [periplasm] → H+ [cytosol] + thiomethyl-sulphoxide-acetaminophen-glucuronide [cytosol]

1139. thiosulfate(2-) diffusion extracellular to periplasm (TSULtex)
   thiosulfate(2-) [extracellular space] ⇌ thiosulfate(2-) [periplasm]

1140. thiosulfate transport via ABC system, periplasmatic (TSULabcpp), EC 3.6.3.25
   ATP [cytosol] + H2O [cytosol] + thiosulfate(2-) [periplasm] → ADP [cytosol] + H+ [cytosol] + phosphate [cytosol] + thiosulfate(2-) [cytosol]

1141. tetradecanoate (n-C14:0) diffusion extracellular to periplasm (TTDCAtex)
   tetradecanoate (n-C14:0) [extracellular space] ⇌ tetradecanoate (n-C14:0) [periplasm]

1142. Tetradecanoate transport via proton symport, periplasmatic (TTDCAt2pp)
   H+ [periplasm] + tetradecanoate (n-C14:0) [periplasm] → H+ [cytosol] + tetradecanoate (n-C14:0) [cytosol]

1143. L-tyrosine diffusion extracellular to periplasm (TYR_Ltex)
   L-tyrosine [extracellular space] ⇌ L-tyrosine [periplasm]

1144. L-tyrosine reversible transport via proton symport, periplasmatic (TYRt2rpp)
   H+ [periplasm] + L-tyrosine [periplasm] ⇌ H+ [cytosol] + L-tyrosine [cytosol]

1145. uracil diffusion extracellular to periplasm (URAtex)
   uracil [extracellular space] ⇌ uracil [periplasm]

1146. uracil transport in via proton symport, periplasmatic (URAt2pp)
   H+ [periplasm] + uracil [periplasm] → H+ [cytosol] + uracil [cytosol]

1147. Uridine diffusion extracellular to periplasm (URItex)
   Uridine [extracellular space] ⇌ Uridine [periplasm]

1148. Uridine Transport in via Proton Symport Reversible, periplasmatic (URIt2rpp)
   H+ [periplasm] + Uridine [periplasm] ⇌ H+ [cytosol] + Uridine [cytosol]

1149. Uridine Transport in via Sodium Symport, periplasmatic (URIt4pp)
   Sodium [periplasm] + Uridine [periplasm] → Sodium [cytosol] + Uridine [cytosol]

1150. L-valine diffusion extracellular to periplasm (VAL_Ltex)
   L-valine [extracellular space] ⇌ L-valine [periplasm]

1151. L-valine transport via ABC system, periplasmatic (VALabcpp)
   ATP [cytosol] + H2O [cytosol] + L-valine [periplasm] → ADP [cytosol] + H+ [cytosol] + phosphate [cytosol] + L-valine [cytosol]

1152. L-valine reversible transport via proton symport, periplasmatic (VALt2rpp)
   H+ [periplasm] + L-valine [periplasm] ⇌ H+ [cytosol] + L-valine [cytosol]

1153. Xanthine diffusion extracellular to periplasm (XANtex)
   Xanthine [extracellular space] ⇌ Xanthine [periplasm]

1154. xanthine transport in via proton symport, periplasmatic (XANt2pp)
   H+ [periplasm] + Xanthine [periplasm] → H+ [cytosol] + Xanthine [cytosol]

1155. aldehydo-D-xylose diffusion extracellular to periplasm (XYL_Dtex)
   aldehydo-D-xylose [extracellular space] ⇌ aldehydo-D-xylose [periplasm]

1156. D-xylose transport via ABC system, periplasmatic (XYLabcpp)
   ATP [cytosol] + H2O [cytosol] + aldehydo-D-xylose [periplasm] → ADP [cytosol] + H+ [cytosol] + phosphate [cytosol] + aldehydo-D-xylose [cytosol]

1157. D-Xylose Reversible Transport, periplasmatic (XYLtpp)
   aldehydo-D-xylose [periplasm] ⇌ aldehydo-D-xylose [cytosol]

1158. Zinc diffusion extracellular to periplasm (ZN2tex)
   Zinc [extracellular space] ⇌ Zinc [periplasm]

1159. zinc transport via ABC system, periplasmatic (ZNabcpp), EC 3.6.3.5
   ATP [cytosol] + H2O [cytosol] + Zinc [periplasm] → ADP [cytosol] + H+ [cytosol] + phosphate [cytosol] + Zinc [cytosol]